# De Novo Triacylglycerol Biosynthesis TG(10:0/a-15:0/i-18:0) (SMP0108797, PW109840)

Organism: Bos taurus
Category: Metabolic

## Summary
A triglyceride (TG, triacylglycerol, TAG, or triacylglyceride) is an ester derived from glycerol and three fatty acids. Triglycerides are the main constituents of body fat in humans and other animals, as well as vegetable fat. They are also present in the blood to enable the bidirectional transference of adipose fat and blood glucose from the liver, and are a major component of human skin oils (Wikipedia). De novo biosynthesis of triglycerides is also known as the phosphatidic acid pathway, and it is mainly associated with the liver and adipose tissue. All membrane-localized enzymes are coloured dark green in the image. First, dihydroxyacetone phosphate (or glycerone phosphate) from glycolysis is used by the cytosolic enzyme glycerol-3-phosphate dehydrogenase [NAD(+)] to synthesize sn-glycerol 3-phosphate. Second, the mitochondrial outer membrane enzyme glycerol-3-phosphate acyltransferase esterifies an acyl-group to the sn-1 position of sn-glycerol 3-phosphate to form 1-acyl-sn-glycerol 3-phosphate (lysophosphatidic acid or LPA). The next three steps are localized to the endoplasmic reticulum membrane. The enzyme 1-acyl-sn-glycerol-3-phosphate acyltransferase converts LPA into phosphatidic acid (1,2-diacyl-sn-glycerol 3-phosphate) by esterifying an acyl-group to the sn-2 position of the glycerol backbone. Next, magnesium-dependent phosphatidate phosphatase catalyzes the conversion of phosphatidic acid into diacylglycerol. Last, the enzyme diacylglycerol O-acyltransferase synthesizes triacylglycerol from diacylglycerol and a fatty acyl-CoA.

## Proteins
Glycerol-3-phosphate dehydrogenase [NAD(+)], cytoplasmic (GPD1, Q5EA88); Dihydroxyacetone phosphate acyltransferase (GNPAT, A4IF87); Lipin 1 (LPIN1, E1BPE8); Diacylglycerol O-acyltransferase 1 (DGAT1, Q8MK44); 1-acyl-sn-glycerol-3-phosphate acyltransferase alpha (AGPAT1, Q95JH2)

## Metabolites
Anteisopentadecanoyl-CoA; Coenzyme A; DG(10:0/a-15:0/0:0); Decanoyl-CoA; Dihydroxyacetone phosphate; Glycerol 3-phosphate; Hydrogen Ion; Isooctadecanoyl-CoA; LPA(10:0/0:0); NAD; NADH; PA(10:0/a-15:0); Phosphate; TG(10:0/a-15:0/i-18:0); Water

## Reactions and transport
1. NADH + Dihydroxyacetone phosphate + Hydrogen Ion => NAD + Glycerol 3-phosphate; enzyme: Glycerol-3-phosphate dehydrogenase [NAD(+)], cytoplasmic (GPD1)
2. Decanoyl-CoA + Glycerol 3-phosphate => Coenzyme A + LPA(10:0/0:0); enzyme: Dihydroxyacetone phosphate acyltransferase (GNPAT)
3. Transport: LPA(10:0/0:0) [Mitochondrial Outer Membrane] => LPA(10:0/0:0) [Endoplasmic Reticulum Membrane]
4. Anteisopentadecanoyl-CoA + LPA(10:0/0:0) => Coenzyme A + PA(10:0/a-15:0); enzyme: 1-acyl-sn-glycerol-3-phosphate acyltransferase alpha (AGPAT1)
5. Water + PA(10:0/a-15:0) => DG(10:0/a-15:0/0:0) + Phosphate; enzyme: Lipin 1 (LPIN1)
6. DG(10:0/a-15:0/0:0) + Isooctadecanoyl-CoA => Coenzyme A + TG(10:0/a-15:0/i-18:0); enzyme: Diacylglycerol O-acyltransferase 1 (DGAT1)

## Linked pathways
Glycolysis via Dihydroxyacetone phosphate